A KEGG organism pathway
Organism: Vreelandella neptunia MSP3 (Prokaryotes > Bacteria > other Gammaproteobacteria > Vreelandella)
Projected from a reference pathway through KEGG orthologs, so not all of it need apply to this organism.
Only part of this genome's gene assignments is listed here.

[Reactions]
Palmitoyl-CoA => Hexadecanoic acid. Palmitoyl-CoA + H2O <=> CoA + Hexadecanoic acid (R01274, EC 3.1.2.2, 3.1.2.-). Catalysed by acyl-CoA thioesterase I: QEN58_12520; acyl-CoA thioesterase: QEN58_18910.

This pathway is Biosynthesis of unsaturated fatty acids - Vreelandella neptunia MSP3.
KEGG pathway half01040
Class: Metabolism > Lipid metabolism
